One subsystem of 868129.3 (emmamglass/bacterialvaginosis_interactions), a genome-scale metabolic model of Prevotella bivia DSM 20514: 57 reactions.
The model file names no subsystems; reactions are grouped by the subsystem or pathway that their identifiers have in BiGG, VMH, KEGG or MetaCyc, so a group may be only a fragment of its pathway.

1. Transport of dethiobiotin, mitochondrial
   Dethiobiotin [extracellular] ⇌ Dethiobiotin [cytosol]

2. farnesyl diphosphate transport (mitochondrial)
   Farnesyldiphosphate [extracellular] ⇌ Farnesyldiphosphate [cytosol]

3. manganese transport in via proton symport, EC 2.A.55.-.-
   Mn2+ [extracellular] + H+ [extracellular] ⇌ Mn2+ [cytosol] + H+ [cytosol]

4. Thiamine Diphosphate Transport (Plastidial Membrane)
   TPP [extracellular] ⇌ TPP [cytosol]

5. dAMP transport via diffusion (extracellular to periplasm)
   dAMP [extracellular] ⇌ dAMP [cytosol]

6. fatty acid peroxisomal transport via ABC system
   Tetradecenoyl-CoA [extracellular] + H2O [extracellular] + ATP [cytosol] ⇌ Tetradecenoyl-CoA [cytosol] + ADP [cytosol] + Phosphate [cytosol] + H+ [cytosol]

7. rxn11080, EC 3.A.1.3.-
   L-Cystine [extracellular] + H2O [extracellular] + ATP [cytosol] → ADP [cytosol] + Phosphate [cytosol] + H+ [cytosol] + L-Cystine [cytosol]

8. LalaDgluMdapDala (pentapeptide) transport via diffusion (extracellular to periplasm)
   L-alanine-D-glutamate-meso-2,6-diaminoheptanedioate-D-alanine [extracellular] ⇌ L-alanine-D-glutamate-meso-2,6-diaminoheptanedioate-D-alanine [cytosol]

9. all-trans-Octaprenyl diphosphate
   Farnesylfarnesylgeraniol [extracellular] ⇌ Farnesylfarnesylgeraniol [cytosol]

10. succinate dehydrogenase (methylmenaquinol 7: 0proton), EC 1.3.99.1
   methymenaquinol 7 [extracellular] + Fumarate [extracellular] ⇌ methylmenaquinone 7 [cytosol] + Succinate [cytosol]

11. Co(III) Reductase: S. oneidensis
   methymenaquinol 7 [extracellular] + 2 Co3+ [extracellular] ⇌ 2 H+ [cytosol] + 2 Co2+ [cytosol] + methylmenaquinone 7 [cytosol]

12. citrate transport in via Co complex
   H+ [extracellular] + Citrate [extracellular] + Co2+ [extracellular] ⇌ H+ [cytosol] + Citrate [cytosol] + Co2+ [cytosol]

13. Tricarboxylate Transport Protein
   Isocitrate [extracellular] + Citrate [extracellular] ⇌ Citrate [cytosol] + Isocitrate [cytosol]

14. D-alanyl-D-alanine (DalaDala) transport via diffusion (extracellular to periplasm)
   Ala-Ala [extracellular] ⇌ Ala-Ala [cytosol]

15. L-Prolinylglycine transport via diffusion (extracellular to periplasm)
   L-Prolinylglycine [extracellular] ⇌ L-Prolinylglycine [cytosol]

16. Light_rxn_1
   2 NADPH [cytosol] + O2 [cytosol] + 14 H+ [cytosol] → 2 H2O [extracellular] + 2 NADP [cytosol] + 12 H+ [extracellular]

17. ammonium transport out via K+ antiport
   NH3 [extracellular] + K+ [extracellular] ⇌ NH3 [cytosol] + K+ [cytosol]

18. glycerophoglycerol transport via diffusion (extracellular to periplasm)
   Glycerophosphoglycerol [extracellular] ⇌ Glycerophosphoglycerol [cytosol]

19. -
   Canavanine [extracellular] ⇌ Canavanine [cytosol]

20. Dipeptide transport (ala-leu)
   L-ala-L-leu [extracellular] ⇌ L-ala-L-leu [cytosol]

21. myo-inositol phosphate transport via diffusion (extracellular to periplasm)
   Phytate [extracellular] ⇌ Phytate [cytosol]

22. magnesium (Mg+2) transport in/out via proton antiport (periplasm)
   2 H+ [extracellular] + Mg [extracellular] ⇌ 2 H+ [cytosol] + Mg [cytosol]

23. Chloride/Proton Antiport
   2 Cl- [extracellular] + H+ [extracellular] ⇌ H+ [cytosol] + 2 Cl- [cytosol]

24. Trans-Rxnavi-26568.Ce
   O2 [extracellular] ⇌ O2 [cytosol]

25. fructoselysine transporter via diffusion (extracellular)
   fructoselysine [extracellular] ⇌ fructoselysine [cytosol]

26. Ferric Iron Updtake (Oxidizing), Plasma Membrane
   O2 [extracellular] + 4 H+ [extracellular] + 4 Fe2+ [extracellular] ⇌ 2 H2O [cytosol] + 4 fe3 [cytosol]

27. L-cystine transport
   (2R)-2-azaniumyl-4-{[(2R)-2-azaniumyl-2-carboxylatoethyl]sulfanyl}butanoate [extracellular] ⇌ (2R)-2-azaniumyl-4-{[(2R)-2-azaniumyl-2-carboxylatoethyl]sulfanyl}butanoate [cytosol]

28. sphinganine 1-phosphate endoplasmic reticular transport
   Sphinganine 1-phosphate [extracellular] ⇌ Sphinganine 1-phosphate [cytosol]

29. Dipeptide transport (gly-met)
   gly-L-met [extracellular] ⇌ gly-L-met [cytosol]

30. KDO(2)-lipid IV A transport via vector (periplasm to extracellular)
   kdo2-lipid iva [extracellular] ⇌ kdo2-lipid iva [cytosol]

31. Trans-Rxnbwi-115630.Ce.Maizeexp.Cmp-Kdo_Cmp-Kdo
   CMP-KDO [extracellular] ⇌ CMP-KDO [cytosol]

32. Dipeptide transport (ala-his)
   L-ala-L-his [extracellular] ⇌ L-ala-L-his [cytosol]

33. UDP-N-acetyl-D-glucosamine transport via diffusion (extracellular to periplasm)
   UDP-N-acetylglucosamine [extracellular] ⇌ UDP-N-acetylglucosamine [cytosol]

34. Dipeptide transport (met-ala)
   L-met-L-ala [extracellular] ⇌ L-met-L-ala [cytosol]

35. calcium / sodium antiporter (1:1)
   Ca2+ [extracellular] + Na+ [extracellular] ⇌ Ca2+ [cytosol] + Na+ [cytosol]

36. 3-Methyl-2-oxopentanoate transport, diffusion, mitochondrial
   3MOP [extracellular] ⇌ 3MOP [cytosol]

37. Intracellular_FADH2_transport
   FADH2 [extracellular] ⇌ FADH2 [cytosol]

38. pantothenate mitochondrial transport
   Pantoate [extracellular] ⇌ Pantoate [cytosol]

39. 5-Methyltetrahydrofolate transport via diffusion
   5-Methyltetrahydrofolate [extracellular] ⇌ 5-Methyltetrahydrofolate [cytosol]

40. Cotransport of L-alanine and H+
   2 L-Alanine [extracellular] + 2 H+ [extracellular] ⇌ 2 L-Alanine [cytosol] + 2 H+ [cytosol]

41. Cotransport of L-methionine and H+
   2 L-Methionine [extracellular] + 2 H+ [extracellular] ⇌ 2 L-Methionine [cytosol] + 2 H+ [cytosol]

42. -
   L-Glutamate [extracellular] + L-Proline [extracellular] ⇌ L-Glutamate [cytosol] + L-Proline [cytosol]

43. Cotransport of L-leucine and H+
   2 H+ [extracellular] + 2 L-Leucine [extracellular] ⇌ 2 H+ [cytosol] + 2 L-Leucine [cytosol]

44. Cotransport of L-cysteine and H+
   2 H+ [extracellular] + 2 L-Cysteine [extracellular] ⇌ 2 H+ [cytosol] + 2 L-Cysteine [cytosol]

45. sodium independent glutamine/arginine exchange
   L-Arginine [extracellular] + L-Glutamine [extracellular] ⇌ L-Arginine [cytosol] + L-Glutamine [cytosol]

46. Trans-Rxnbwi-115637.Ce.Maizeexp.Ile_Ile
   H+ [extracellular] + L-Isoleucine [extracellular] ⇌ H+ [cytosol] + L-Isoleucine [cytosol]

47. Cotransport of L-glycine and H+
   2 Glycine [extracellular] + 2 H+ [extracellular] ⇌ 2 Glycine [cytosol] + 2 H+ [cytosol]

48. Trans-Rxnbwi-115637.Ce.Maizeexp.Val_Val
   H+ [extracellular] + L-Valine [extracellular] ⇌ H+ [cytosol] + L-Valine [cytosol]

49. Trans-Rxnbwi-115637.Ce.Maizeexp.Trp_Trp, EC 2.A.3.1.-
   L-Tryptophan [extracellular] + H+ [extracellular] ⇌ L-Tryptophan [cytosol] + H+ [cytosol]

50. Trans-Rxnbwi-115637.Ce.Maizeexp.Thr_Thr
   H+ [extracellular] + L-Threonine [extracellular] ⇌ H+ [cytosol] + L-Threonine [cytosol]

51. Cotransport of L-serine and H+
   2 L-Serine [extracellular] + 2 H+ [extracellular] ⇌ 2 L-Serine [cytosol] + 2 H+ [cytosol]

52. L-asparate transport via proton symport (3 H)
   L-Aspartate [extracellular] + 3 H+ [extracellular] ⇌ L-Aspartate [cytosol] + 3 H+ [cytosol]

53. L-Lysine Transport Out Via Proton Antiport Reversible
   L-Lysine [extracellular] + H+ [extracellular] ⇌ L-Lysine [cytosol] + H+ [cytosol]

54. Cotransport of L-phenylalanine and H+
   2 L-Phenylalanine [extracellular] + 2 H+ [extracellular] ⇌ 2 L-Phenylalanine [cytosol] + 2 H+ [cytosol]

55. Trans-Rxnbwi-115637.Ce.Maizeexp.Tyr_Tyr, EC 2.A.3.1.-
   L-Tyrosine [extracellular] + H+ [extracellular] ⇌ H+ [cytosol] + L-Tyrosine [cytosol]

56. Trans-Rxnbwi-115637.Ce.Maizeexp.Asn_Asn
   H+ [extracellular] + L-Asparagine [extracellular] ⇌ H+ [cytosol] + L-Asparagine [cytosol]

57. Cotransport of L-histidine and H+
   2 H+ [extracellular] + 2 L-Histidine [extracellular] ⇌ 2 H+ [cytosol] + 2 L-Histidine [cytosol]

Subsystem: Transport